Ubiquinone and other terpenoid-quinone biosynthesis in Lachnoclostridium nov ERR2221145
Subsystem of AGORA2 Lachnoclostridium nov ERR2221145, a genome-scale metabolic model of Lachnoclostridium nov ERR2221145, version 2.01. It holds 13 reactions and 1 gene.
Reactions are grouped by the subsystem they have in other AGORA2 strains.

- chorismate → 4-hydroxybenzoate + Pyruvate in the cytoplasm. Chorismate pyruvate lyase (EC 4.1.3.40), no gene assigned. MetaNetX MNXR1161.
- 4-hydroxybenzoate + all-trans-Octaprenyl diphosphate → 3-Octaprenyl-4-hydroxybenzoate + Diphosphate in the cytoplasm. Hydroxybenzoate octaprenyltransferase (EC 2.5.1.39), no gene assigned. MetaNetX MNXR55621.
- 3-Octaprenyl-4-hydroxybenzoate + proton → 2-Octaprenylphenol + Carbon dioxide in the cytoplasm. Octaprenyl-hydroxybenzoate decarboxylase (EC 4.1.1.-), encoded by ERR2221145.contigs.RAST.CDS.4380. MetaNetX MNXR3978.
- 2-Octaprenylphenol + 2 ATP + 3 Water + Nicotinamide adenine dinucleotide → 2-Octaprenyl-6-hydroxyphenol + 2 ADP + 3 proton + Nicotinamide adenine dinucleotide - reduced + 2 hydrogenphosphate in the cytoplasm. 2-Octaprenylphenol hydroxylase (anaerobic), no gene assigned. MetaNetX MNXR3981.
- 2-Octaprenyl-6-hydroxyphenol + S-Adenosyl-L-methionine → 2-Octaprenyl-6-methoxyphenol + S-Adenosyl-L-homocysteine + proton in the cytoplasm. 2-octaprenyl-6-hydroxyphenol methylase (EC 2.1.1.222, 2.1.1.64), no gene assigned. MetaNetX MNXR3953.
- 2-Octaprenyl-6-methoxyphenol + 2 ATP + 3 Water + Nicotinamide adenine dinucleotide → 2-Octaprenyl-6-methoxy-1,4-benzoquinol + 2 ADP + 3 proton + Nicotinamide adenine dinucleotide - reduced + 2 hydrogenphosphate in the cytoplasm. 2-octaprenyl-6-methoxyphenol hydroxylase (anaerobic) (EC 1.14.13.-), no gene assigned.
- 2-Octaprenyl-6-methoxy-1,4-benzoquinol + S-Adenosyl-L-methionine → 2-Octaprenyl-3-methyl-6-methoxy- 1,4-benzoquinol + S-Adenosyl-L-homocysteine + proton in the cytoplasm. 2-Octaprenyl-6-methoxy-benzoquinol methylase (EC 2.1.1.201), no gene assigned. MetaNetX MNXR69584.
- 2-Octaprenyl-3-methyl-6-methoxy- 1,4-benzoquinol + 2 ATP + 3 Water + Nicotinamide adenine dinucleotide → 2-Octaprenyl-3-methyl-5-hydroxy-6-methoxy-1,4-benzoquinol + 2 ADP + 3 proton + Nicotinamide adenine dinucleotide - reduced + 2 hydrogenphosphate in the cytoplasm. 2-Octaprenyl-3-methyl-6-methoxy-1,4-benzoquinol hydroxylase (anaerobic) (EC 1.14.13.-), no gene assigned. MetaNetX MNXR69587.
- 2-Octaprenyl-3-methyl-5-hydroxy-6-methoxy-1,4-benzoquinol + S-Adenosyl-L-methionine → S-Adenosyl-L-homocysteine + proton + Ubiquinol-8 in the cytoplasm. 3-Dimethylubiquinonol 3-methyltransferase (EC 2.1.1.64), no gene assigned. MetaNetX MNXR1632.
- S-Adenosyl-L-homocysteine + proton + Menaquinone 7 → 2-Demethylmenaquinone 7 + S-Adenosyl-L-methionine in the cytoplasm. S-adenosylmethione:2-demthylmenaquinone methyltransferase (menaquinone 7), reversed (EC 2.1.1.163), no gene assigned. MetaNetX MNXR81103.
- 2-Demethylmenaquinone 7 + Carbon dioxide + Nicotinamide adenine dinucleotide - reduced + Diphosphate → 1,4-Dihydroxy-2-naphthoate + all-trans-Heptaprenyl diphosphate + Nicotinamide adenine dinucleotide in the cytoplasm. 1,4-dihydroxy-2-naphthoate polyprenyltransferase (EC 2.5.1.74), no gene assigned. MetaNetX MNXR79883.
- 1,4-Dihydroxy-2-naphthoate + proton + all-trans-Octaprenyl diphosphate → 2-Demethylmenaquinol 8 + Carbon dioxide + Diphosphate in the cytoplasm. 1,4-dihydroxy-2-naphthoate octaprenyltransferase (EC 2.5.1.74), no gene assigned. MetaNetX MNXR55224.
- 2-Demethylmenaquinol 8 + S-Adenosyl-L-methionine → S-Adenosyl-L-homocysteine + proton + Menaquinol 8 in the cytoplasm. S-adenosylmethione:2-demthylmenaquinole methyltransferase (menaquinone 8) (EC 2.1.1.163), no gene assigned. MetaNetX MNXR710.